Pathway: Biosynthesis of nucleotide sugars - Pseudomonas inefficax
KEGG pathway pix01250
Organism: Pseudomonas inefficax (Prokaryotes > Bacteria > other Gammaproteobacteria > Pseudomonas)
Derived from the reference map by orthology, which does not show that the pathway is active here.
Only part of this genome's gene assignments is listed here.
Class: Pathway map

UDP-MurNAc biosynthesis, Fru-6P => UDP-MurNAc (module M00995, complete in this genome)
1) D-Fructose 6-phosphate => D-Glucosamine 6-phosphate. L-Glutamine + D-Fructose 6-phosphate <=> L-Glutamate + D-Glucosamine 6-phosphate (R00768, EC 2.6.1.16). Catalysed by glutamine---fructose-6-phosphate transaminase (isomerizing): glmS (RIN61_11705).
2) D-Glucosamine 6-phosphate => alpha-D-Glucosamine 1-phosphate. alpha-D-Glucosamine 1-phosphate <=> D-Glucosamine 6-phosphate (R02060, EC 5.4.2.10). Catalysed by phosphoglucosamine mutase: glmM (RIN61_07930).
3) alpha-D-Glucosamine 1-phosphate => N-Acetyl-alpha-D-glucosamine 1-phosphate. Acetyl-CoA + alpha-D-Glucosamine 1-phosphate <=> CoA + N-Acetyl-alpha-D-glucosamine 1-phosphate (R05332, EC 2.3.1.157). Catalysed by bifunctional UDP-N-acetylglucosamine pyrophosphorylase / glucosamine-1-phosphate N-acetyltransferase: glmU (RIN61_11715).
4) N-Acetyl-alpha-D-glucosamine 1-phosphate => UDP-N-acetyl-alpha-D-glucosamine. UTP + N-Acetyl-alpha-D-glucosamine 1-phosphate <=> Diphosphate + UDP-N-acetyl-alpha-D-glucosamine (R00416, EC 2.7.7.23). Catalysed by bifunctional UDP-N-acetylglucosamine pyrophosphorylase / glucosamine-1-phosphate N-acetyltransferase: glmU.
5) UDP-N-acetyl-alpha-D-glucosamine => UDP-N-acetyl-3-(1-carboxyvinyl)-D-glucosamine. Phosphoenolpyruvate + UDP-N-acetyl-alpha-D-glucosamine <=> UDP-N-acetyl-3-(1-carboxyvinyl)-D-glucosamine + Orthophosphate (R00660, EC 2.5.1.7). Catalysed by UDP-N-acetylglucosamine 1-carboxyvinyltransferase: murA (RIN61_16610).
6) UDP-N-acetyl-3-(1-carboxyvinyl)-D-glucosamine => UDP-N-acetylmuramate. UDP-N-acetylmuramate + NAD+ <=> UDP-N-acetyl-3-(1-carboxyvinyl)-D-glucosamine + NADH + H+ (R03191, EC 1.3.1.98). Catalysed by UDP-N-acetylmuramate dehydrogenase: murB (RIN61_19050). Alternatively: UDP-N-acetylmuramate + NADP+ <=> UDP-N-acetyl-3-(1-carboxyvinyl)-D-glucosamine + NADPH + H+ (R03192, EC 1.3.1.98). Catalysed by UDP-N-acetylmuramate dehydrogenase: murB.

dTDP-L-Rha biosynthesis, Glc-1P => dTDP-L-Rha (module M00793, complete in this genome)
1) D-Glucose 1-phosphate => dTDP-glucose. dTTP + D-Glucose 1-phosphate <=> Diphosphate + dTDP-glucose (R02328, EC 2.7.7.24). Catalysed by glucose-1-phosphate thymidylyltransferase: rfbA (RIN61_18495).
2) dTDP-glucose => dTDP-4-oxo-6-deoxy-D-glucose. dTDP-glucose <=> dTDP-4-oxo-6-deoxy-D-glucose + H2O (R06513, EC 4.2.1.46). Catalysed by dTDP-glucose 4,6-dehydratase: rfbB (RIN61_18485).
3) dTDP-4-oxo-6-deoxy-D-glucose <=> dTDP-4-dehydro-beta-L-rhamnose (R06514, EC 5.1.3.13). Catalysed by dTDP-4-dehydrorhamnose 3,5-epimerase: rfbC (RIN61_13100).
4) dTDP-4-dehydro-beta-L-rhamnose => dTDP-L-rhamnose. Reaction R02777.

CMP-KDO biosynthesis, ribulose-5P => CMP-KDO (module M00063, complete in this genome)
1) D-Ribulose 5-phosphate => D-Arabinose 5-phosphate. Reaction R01530.
2) D-Arabinose 5-phosphate => 3-Deoxy-D-manno-octulosonate 8-phosphate. 3-Deoxy-D-manno-octulosonate 8-phosphate + Orthophosphate <=> Phosphoenolpyruvate + D-Arabinose 5-phosphate + H2O (R03254, EC 2.5.1.55). Catalysed by 2-dehydro-3-deoxyphosphooctonate aldolase (KDO 8-P synthase): kdsA (RIN61_17575).
3) 3-Deoxy-D-manno-octulosonate 8-phosphate => 3-Deoxy-D-manno-octulosonate. Reaction R03350.
4) 3-Deoxy-D-manno-octulosonate => CMP-3-deoxy-D-manno-octulosonate. CTP + 3-Deoxy-D-manno-octulosonate <=> Diphosphate + CMP-3-deoxy-D-manno-octulosonate (R03351, EC 2.7.7.38). Catalysed by 3-deoxy-manno-octulosonate cytidylyltransferase (CMP-KDO synthetase): kdsB (RIN61_19040).

UDP-Glc biosynthesis, Glc => UDP-Glc (module M00549, complete in this genome)
1) alpha-D-Glucose => alpha-D-Glucose 6-phosphate. Reaction R01786 or R02189.
2) alpha-D-Glucose 6-phosphate => D-Glucose 1-phosphate. D-Glucose 1-phosphate <=> alpha-D-Glucose 6-phosphate (R00959, EC 5.4.2.2). Catalysed by phosphoglucomutase: pgm (RIN61_00620).
3) D-Glucose 1-phosphate => UDP-glucose. UTP + D-Glucose 1-phosphate <=> Diphosphate + UDP-glucose (R00289, EC 2.7.7.9). Catalysed by UTP--glucose-1-phosphate uridylyltransferase: galU (RIN61_01720).

UDP-ManNAcA biosynthesis, UDP-GlcNAc => UDP-ManNAcA (module M01014, complete in this genome)
1) UDP-N-acetyl-alpha-D-glucosamine <=> UDP-N-acetyl-D-mannosamine (R00420, EC 5.1.3.14). Catalysed by UDP-N-acetylglucosamine 2-epimerase (non-hydrolysing): wecB (RIN61_18555), wecB (RIN61_18565).
2) UDP-N-acetyl-D-mannosamine => UDP-N-acetyl-D-mannosaminouronate. UDP-N-acetyl-D-mannosamine + 2 NAD+ + H2O <=> UDP-N-acetyl-D-mannosaminouronate + 2 NADH + 2 H+ (R03317, EC 1.1.1.336). Catalysed by UDP-N-acetyl-D-mannosaminuronic acid dehydrogenase: wecC (RIN61_18550).

UDP-MurNAc biosynthesis, anhMurNAc => UDP-MurNAc (module M00996, complete in this genome)
1) 1,6-Anhydro-N-acetyl-beta-muramate => N-Acetylmuramic acid 6-phosphate. Reaction R12755.
2) N-Acetylmuramic acid 6-phosphate => N-Acetylmuramate. N-Acetylmuramic acid 6-phosphate + H2O <=> N-Acetylmuramate + Orthophosphate (R11785, EC 3.1.3.105). Catalysed by N-acetyl-D-muramate 6-phosphate phosphatase: mupP (RIN61_18350).
3) N-Acetylmuramate => N-Acetylmuramic acid alpha-1-phosphate. Reaction R11024.
4) N-Acetylmuramic acid alpha-1-phosphate => UDP-N-acetylmuramate. N-Acetylmuramic acid alpha-1-phosphate + UTP <=> UDP-N-acetylmuramate + Diphosphate (R11025, EC 2.7.7.99). Catalysed by N-acetyl-alpha-D-muramate 1-phosphate uridylyltransferase: RIN61_13860.

ADP-LDmanHep biosynthesis, sedoheptulose-7P => ADP-LDmanHep (module M00064, partly present)
1) Sedoheptulose 7-phosphate => D-glycero-beta-D-manno-Heptose 7-phosphate. Reaction R05645.
2) D-glycero-beta-D-manno-Heptose 7-phosphate => D-glycero-beta-D-manno-Heptose 1,7-bisphosphate. ATP + D-glycero-beta-D-manno-Heptose 7-phosphate <=> ADP + D-glycero-beta-D-manno-Heptose 1,7-bisphosphate (R05646, EC 2.7.1.167). Catalysed by D-beta-D-heptose 7-phosphate kinase / D-beta-D-heptose 1-phosphate adenosyltransferase: hldE (RIN61_09380).
3) D-glycero-beta-D-manno-Heptose 1,7-bisphosphate => D-glycero-beta-D-manno-Heptose 1-phosphate. D-glycero-beta-D-manno-Heptose 1,7-bisphosphate + H2O <=> D-glycero-beta-D-manno-Heptose 1-phosphate + Orthophosphate (R05647, EC 3.1.3.82). Catalysed by D-glycero-D-manno-heptose 1,7-bisphosphate phosphatase: gmhB (RIN61_11870).
4) D-glycero-beta-D-manno-Heptose 1-phosphate => ADP-D-glycero-beta-D-manno-heptose. ATP + D-glycero-beta-D-manno-Heptose 1-phosphate <=> Diphosphate + ADP-D-glycero-beta-D-manno-heptose (R05644, EC 2.7.7.70). Catalysed by D-beta-D-heptose 7-phosphate kinase / D-beta-D-heptose 1-phosphate adenosyltransferase: hldE.
5) ADP-D-glycero-beta-D-manno-heptose => ADP-L-glycero-beta-D-manno-heptose. Reaction R05176.

Further reactions
D-glycero-alpha-D-manno-Heptose 1,7-bisphosphate => D-glycero-alpha-D-manno-Heptose 1-phosphate. D-glycero-alpha-D-manno-Heptose 1,7-bisphosphate + H2O <=> D-glycero-alpha-D-manno-Heptose 1-phosphate + Orthophosphate (R09771, EC 3.1.3.83). Catalysed by D-glycero-D-manno-heptose 1,7-bisphosphate phosphatase: gmhB.
UDP-glucuronate <=> UDP-D-galacturonate (R01385, EC 5.1.3.6). Catalysed by UDP-glucuronate 4-epimerase: RIN61_24630.
alpha-D-Glucose 6-phosphate <=> D-Fructose 6-phosphate (R13199, EC 5.3.1.9). Catalysed by glucose-6-phosphate isomerase: pgi (RIN61_07840).

Modules complete in this genome
CMP-KDO biosynthesis, ribulose-5P => CMP-KDO (M00063)
UDP-Glc biosynthesis, Glc => UDP-Glc (M00549)
dTDP-L-Rha biosynthesis, Glc-1P => dTDP-L-Rha (M00793)
UDP-GlcNAc biosynthesis, prokaryotes, Fru-6P => UDP-GlcNAc (M00909)
UDP-MurNAc biosynthesis, Fru-6P => UDP-MurNAc (M00995)
UDP-GlcA/GalA biosynthesis, UDP-Glc => UDP-GlcA => UDP-GalA (M00999)
UDP-ManNAcA biosynthesis, UDP-GlcNAc => UDP-ManNAcA (M01014)
UDP-MurNAc biosynthesis, anhMurNAc => UDP-MurNAc (M00996)
